Histidine metabolism in an organism or community that the file does not name
Subsystem of MethanothrixSoehngeniiGP6.mdl (vicru93/Community-scale-metabolic-modelling-in-AD), a genome-scale metabolic model of an organism or community that the file does not name. It holds 11 reactions and 21 genes.
The model file names no subsystems; reactions are grouped by the subsystem or pathway that their identifiers have in BiGG, VMH, KEGG or MetaCyc, so a group may be only a fragment of its pathway.

reaction | equation | compartment | EC | gene rule | PMID
5-Amino-2-oxopentanoate:2-oxoglutarate aminotransferase | 2-Oxoglutarate + L-histidinol-phosphate <-> L-Glutamate + imidazole acetol-phosphate | cytosol | 2.6.1.9 | MethanothrixSoehngeniiGP6.CDS.1550_mRNA and MethanothrixSoehngeniiGP6.CDS.1550 | -
1-(5-phospho-D-ribosyl)-ATP:diphosphate phospho-alpha-D-ribosyl-transferase | ATP + PRPP -> PPi + H+ + Phosphoribosyl-ATP | cytosol | 2.4.2.17 | MethanothrixSoehngeniiGP6.CDS.1806 | -
Phosphoribosyl-ATP pyrophosphohydrolase | H2O + Phosphoribosyl-ATP -> PPi + 2 H+ + Phosphoribosyl-AMP | cytosol | 3.6.1.31 | - | -
1-(5-phospho-D-ribosyl)-AMP 1,6-hydrolase | H2O + Phosphoribosyl-AMP <-> phosphoribosylformiminoaicar-phosphate | cytosol | 3.5.4.19 | MethanothrixSoehngeniiGP6.CDS.1893_mRNA and MethanothrixSoehngeniiGP6.CDS.1893 | -
N-(5'-Phospho-D-ribosylformimino)-5-amino-1- (5''-phospho-D-ribosyl)-4-imidazolecarboxamide ketol-isomerase | H+ + phosphoribosylformiminoaicar-phosphate <-> phosphoribulosylformimino-AICAR-phosphate | cytosol | 5.3.1.16 | MethanothrixSoehngeniiGP6.CDS.289_mRNA and MethanothrixSoehngeniiGP6.CDS.289 | -
Imidazole-glycerol-3-phosphate synthase | L-Glutamine + phosphoribulosylformimino-AICAR-phosphate -> L-Glutamate + 2 H+ + D-erythro-imidazol-glycerol-phosphate + AICAR | cytosol | 2.4.2.-, 4.1.3.-, 4.3.2.10 | MethanothrixSoehngeniiGP6.CDS.3167 and MethanothrixSoehngeniiGP6.CDS.3168_mRNA and MethanothrixSoehngeniiGP6.CDS.3168 and MethanothrixSoehngeniiGP6.CDS.3167_mRNA and MethanothrixSoehngeniiGP6.CDS.601 and MethanothrixSoehngeniiGP6.CDS.601_mRNA | -
D-erythro-1-(Imidazol-4-yl)glycerol 3-phosphate hydro-lyase | D-erythro-imidazol-glycerol-phosphate -> H2O + imidazole acetol-phosphate | cytosol | 4.2.1.19 | MethanothrixSoehngeniiGP6.CDS.288 and MethanothrixSoehngeniiGP6.CDS.490_mRNA and MethanothrixSoehngeniiGP6.CDS.288_mRNA and MethanothrixSoehngeniiGP6.CDS.490 | -
Imidazole acetaldehyde:NAD+ oxidoreductase | H2O + NAD + Imidazole acetaldehyde -> NADH + 2 H+ + 4-Imidazoleacetate | cytosol | 1.2.1.3 | MethanothrixSoehngeniiGP6.CDS.2647 and MethanothrixSoehngeniiGP6.CDS.2647_mRNA | -
L-Histidinol-phosphate phosphohydrolase | H2O + L-histidinol-phosphate -> Phosphate + L-Histidinol | cytosol | 3.1.3.15 | - | -
L-Histidinol:NAD+ oxidoreductase | NAD + L-Histidinol <-> NADH + H+ + L-Histidinal | cytosol | 1.1.1.23 | MethanothrixSoehngeniiGP6.CDS.766_mRNA and MethanothrixSoehngeniiGP6.CDS.766 | -
L-Histidinal:NAD+ oxidoreductase | H2O + NAD + L-Histidinal -> NADH + 2 H+ + L-Histidine | cytosol | 1.1.1.23 | MethanothrixSoehngeniiGP6.CDS.766_mRNA and MethanothrixSoehngeniiGP6.CDS.766 | -

Genes: MethanothrixSoehngeniiGP6.CDS.1550_mRNA, MethanothrixSoehngeniiGP6.CDS.1550, MethanothrixSoehngeniiGP6.CDS.1806, MethanothrixSoehngeniiGP6.CDS.766_mRNA, MethanothrixSoehngeniiGP6.CDS.766, MethanothrixSoehngeniiGP6.CDS.1893_mRNA, MethanothrixSoehngeniiGP6.CDS.1893, MethanothrixSoehngeniiGP6.CDS.289_mRNA, MethanothrixSoehngeniiGP6.CDS.289, MethanothrixSoehngeniiGP6.CDS.3167, MethanothrixSoehngeniiGP6.CDS.3168_mRNA, MethanothrixSoehngeniiGP6.CDS.3168, MethanothrixSoehngeniiGP6.CDS.3167_mRNA, MethanothrixSoehngeniiGP6.CDS.601, MethanothrixSoehngeniiGP6.CDS.601_mRNA, MethanothrixSoehngeniiGP6.CDS.2647, MethanothrixSoehngeniiGP6.CDS.2647_mRNA, MethanothrixSoehngeniiGP6.CDS.288, MethanothrixSoehngeniiGP6.CDS.490_mRNA, MethanothrixSoehngeniiGP6.CDS.288_mRNA, MethanothrixSoehngeniiGP6.CDS.490